EMBL GEMs Clostridium baratii str Sullivan, a genome-scale metabolic model of Clostridium baratii str Sullivan: subsystems with one or two reactions
The model file names no subsystems; reactions are grouped by the subsystem or pathway that their identifiers have in BiGG, VMH, KEGG or MetaCyc, so a group may be only a fragment of its pathway.

Aromatic Acid Breakdown
1. HPA permease (3HOXPACt2pp)
   H+ [periplasm] + 3 Hydroxyphenylacetic acid [periplasm] => H+ [cytosol] + 3 Hydroxyphenylacetic acid [cytosol]
   Genes: WP_039315964.1
2. HPA monooxygenase (3HPAOX), EC 1.14.14.9
   H+ + NADH + O2 + 3 Hydroxyphenylacetic acid => H2O + NAD+ + 3-4-Dihydroxyphenylacetate  (cytosol)

Benzoate degradation
1. 3-oxoadipyl-CoA thiolase (3OXCOAT), EC 2.3.1.174
   CoA + 3-Oxoadipyl-CoA => Acetyl-CoA + Succinyl-CoA  (cytosol)
   Genes: WP_039313465.1

Aminosugars metabolism
1. Phosphoacetylglucosamine mutase (ACGAMPM), EC 5.4.2.3
   N-Acetyl-D-glucosamine 6-phosphate <=> N-Acetyl-D-glucosamine 1-phosphate  (cytosol)

Fatty Acid Degradation
1. Acyl-CoA dehydrogenase (butanoyl-CoA) (ACOAD1), EC 1.3.99.2
   Crotonoyl-CoA + H+ + NADH => Butanoyl-CoA + NAD+  (cytosol)
   Genes: WP_039313109.1
2. Acyl-CoA dehydrogenase (hexanoyl-CoA) (ACOAD2), EC 1.3.1.44
   H+ + Trans-Hex-2-enoyl-CoA + NADH => Hexanoyl-CoA (n-C6:0CoA) + NAD+  (cytosol)
   Genes: WP_039313109.1

Vitamins & Cofactor Biosynthesis
1. [acyl-carrier-protein] phosphodiesterase (ACPpds), EC 3.1.4.14
   Acyl carrier protein + H2O => Apoprotein + H+ + Pantetheine 4'-phosphate  (cytosol)
   Genes: WP_039316623.1

Vitamins and Cofactor Biosynthesis
1. Acyl Carrier Protein Synthase (ACPS), EC 3.6.1.-
   CoA + H2O => 2 H+ + Pantetheine 4'-phosphate + Adenosine 3',5'-bisphosphate  (cytosol)
   Genes: WP_039314944.1
2. 2C-methyl-D-erythritol 2,4 cyclodiphosphate dehydratase (MECDPDH4)
   2-C-methyl-D-erythritol 2,4-cyclodiphosphate + H+ + Ferredoxin (reduced form 4:2) => 1-hydroxy-2-methyl-2-(E)-butenyl 4-diphosphate + H2O + Ferredoxin (oxidized form 4:2)  (cytosol)
   Genes: WP_039316036.1

Pyruvate Met
1. Acylphosphatase (2) (ACYP_2), EC 3.6.1.7
   Acetyl phosphate + H2O => Acetate + H+ + Phosphate  (cytosol)
   Genes: WP_039316489.1

Nucleotides and nucleic acids
1. Deoxycytidine kinase (ADADir), EC 2.7.1.145, 2.7.1.213, 2.7.1.74
   ATP + Deoxycytidine => ADP + DCMP + H+  (cytosol)
   Genes: WP_039314520.1

IMP Biosynthesis
1. Phosphoribosylaminoimidazole carboxylase (AIRCr), EC 4.1.1.21
   5-amino-1-(5-phospho-D-ribosyl)imidazole + CO2 <=> 5-amino-1-(5-phospho-D-ribosyl)imidazole-4-carboxylate + H+  (cytosol)
   Genes: WP_039314602.1

TCA cycle
1. Pyruvate dehydrogenase (dihydrolipoamide dehydrogenase) reversible (PDHcr), EC 1.8.1.4
   NAD+ + Dihydrolipoamide => H+ + NADH + Lipoamide  (cytosol)
   Genes: WP_039314666.1
2. Oxoglutarate dehydrogenase (lipoamide) (AKGDa), EC 1.2.4.2
   2-Oxoglutarate + H+ + Lipoamide <=> CO2 + S Succinyldihydrolipoamide  (cytosol)

Sulfur metabolism
1. FMNH2 dependent monooxygenase (FDMOtau)
   Reduced FMN + O2 + Taurine => Aminoacetaldehyde + FMN + H+ + H2O + Sulfite  (cytosol)
2. Aminoacetaldehyde oxidation (ALDD31)
   Aminoacetaldehyde + H2O + NAD+ => Glycine + 2 H+ + NADH  (cytosol)

ARG transport
1. Arginine/ornithine antiporter (ARGORNt7)
   Ornithine [cytosol] + L-Arginine [extracellular space] <=> L-Arginine [cytosol] + Ornithine [extracellular space]
   Genes: WP_039315308.1

Alanine, aspartate and glutamate metabolism
1. Aspartate 4-decarboxylase (ASP4DC), EC 4.1.1.12
   L-Aspartate + H+ => L-Alanine + CO2  (cytosol)
   Genes: WP_039314046.1

Cellulose Metabolism
1. Cellobiose phosphorylase (CEPA), EC 2.4.1.20
   Phosphate + Cellobiose <=> D-Glucose 1-phosphate + D-Glucose  (cytosol)
   Genes: WP_039311472.1

cyanophycin metabolism
1. Cyanophycinase (CYPHYC)
   2 H2O + Cyanophycin (multi-Larginyl-poli [L--aspartic acid]) polimer (n+2) => L-Arginine + L-Aspartate + Cyanophycin (multi-Larginyl-poli [L--aspartic acid]) polimer (n)  (cytosol)
   Genes: WP_039313406.1
2. Cyanophycin sinthetase (CYPHYS)
   L-Arginine + L-Aspartate + 2 ATP + Cyanophycin (multi-Larginyl-poli [L--aspartic acid]) polimer (n) => 2 ADP + 2 H+ + 2 Phosphate + Cyanophycin (multi-Larginyl-poli [L--aspartic acid]) polimer (n+2)  (cytosol)
   Genes: WP_039313409.1

Purine metabolism
1. Deoxyadenosine kinase (DADNK), EC 2.7.1.76
   ATP + Deoxyadenosine => ADP + DAMP + H+  (cytosol)
   Genes: WP_039314520.1
2. Nucleoside diphosphate kinase  ATPIDP (NDPK9), EC 2.7.4.6
   ATP + IDP => ADP + ITP  (cytosol)
   Genes: WP_039316487.1

Secondary transporters
1. 2-dehydro-3-deoxy-D-gluconate transport via proton symport, reversible (DDGLCNt2r)
   2-Dehydro-3-deoxy-D-gluconate [extracellular space] + H+ [extracellular space] <=> 2-Dehydro-3-deoxy-D-gluconate [cytosol] + H+ [cytosol]

Fatty Acid Metabolism
1. Palmitoyl CoA desaturase  n C160CoA   n C161CoA (DESAT16), EC 1.14.19.1
   H+ + NADPH + O2 + Palmitoyl-CoA (n-C16:0CoA) => 2 H2O + Hexadecenoyl-CoA (n-C16:1CoA) + NADP+  (cytosol)
2. Fatty acid oxidation (octadecanoate) (FAO3)
   ATP + 9 CoA + 8 FAD + 8 H2O + 8 NAD+ + Octadecanoate (n-C18:0) => 9 Acetyl-CoA + AMP + 8 FADH2 + 8 H+ + 8 NADH + Diphosphate  (cytosol)

Folate biosynthesis
1. Dihydroneopterin aldolase (DHNPA_1)
   Dihydroneopterin => Glycolaldehyde + 2 Amino 4 hydroxy 6 hydroxymethyl 7 8 dihydropteridine  (cytosol)
   Genes: WP_039314238.1
2. Dihydropteroate synthase (DHPS)
   4-Aminobenzoate + 2 Amino 4 hydroxy 6 hydroxymethyl 7 8 dihydropteridine => Dihydropteroate + H2O  (cytosol)
   Genes: WP_039314236.1

Phenylacetyl-CoA pathway
1. 1,2-Dihydroxy-1,2-dihydrophenylacetyl-CoA Hydratase/Isomerase/Ketothiolase complex (DHPACCOAHIT)
   CoA + 2 H2O + 1,2-Dihydroxy-1,2-dihydrophenylacetyl-CoA => (3S)-3-Hydroxyadipyl-CoA + Acetyl-CoA + H+ + H2  (cytosol)

Pyrimidine catabolism
1. Dihydrouracil dehydrogenase (NADP) (DURAD), EC 1.3.1.2
   5,6-dihydrouracil + NADP+ <=> H+ + NADPH + Uracil  (cytosol)
   Genes: WP_039315050.1

Fructose and mannose metabolism
1. D Fructose 1 phosphate D glyceraldehyde 3 phosphate lyase (FBA2), EC 4.1.2.13
   D-Fructose 1-phosphate <=> Dihydroxyacetone phosphate + D-Glyceraldehyde  (cytosol)
   Genes: WP_039310933.1

Phosphate and sulfur
1. FmnRD dependent monooxygenase  methanesulfonate (FDMO_1)
   Methanesulfonate + O2 + Flavin mononucleotide reduced => Formaldehyde + FMN + H+ + H2O + Sulfite  (cytosol)
2. Sulfite reductase  NADPH2 (SULR_1), EC 1.8.1.2
   4 H+ + 3 NADPH + Sulfite => 3 H2O + Hydrogen sulfide + 3 NADP+  (cytosol)
   Genes: WP_039312947.1

Putative Transporters
1. 4-aminobutyrate/glutamate antiport (GLUABUTt7)
   4-Aminobutanoate [cytosol] + L-Glutamate [extracellular space] <=> L-Glutamate [cytosol] + 4-Aminobutanoate [extracellular space]
   Genes: WP_052139440.1

Glyoxylate Metabolism
1. Glycerate kinase (GLYCK), EC 2.7.1.31
   ATP + (R)-Glycerate => 3-Phospho-D-glycerate + ADP + H+  (cytosol)
   Genes: WP_039312570.1

Glyoxylate and dicarboxylate metabolism
1. Glycolate oxidase (GLYCTO1), EC 1.1.3.15
   Glycolate + O2 => Glyoxylate + Hydrogen peroxide  (cytosol)
   Genes: NPD11_RS03905

Nitrite metabolism
1. Hydroxylamine reductase (HAMR), EC 1.7.99.1
   2 H+ + NADH + Hydroxylamine => H2O + NAD+ + Ammonium  (cytosol)
   Genes: WP_039310606.1 or WP_080753088.1

Mannitol Metabolism
1. Mannitol dehydrogenase (fructose) (MNLDH2), EC 1.1.1.67
   NAD+ + D-Mannitol => D-Fructose + H+ + NADH  (cytosol)
   Genes: WP_039312382.1
2. Mannitol dehydrogenase (MNLDHr), EC 1.1.1.255
   NAD+ + D-Mannitol <=> H+ + D-Mannose + NADH  (cytosol)
   Genes: WP_039312382.1

NAD Metabolism
1. Nicotinate-mononucleotide adenylyltransferase (NADS2), EC 6.3.5.1
   ATP + Deamino-NAD+ + L-Glutamine + H2O => AMP + L-Glutamate + H+ + NAD+ + Diphosphate  (cytosol)
   Genes: WP_039314526.1
2. Purine nucleoside phosphorylase (PNP), EC 2.4.2.1
   Phosphate + N Ribosylnicotinamide C11H15N2O5 <=> H+ + Nicotinamide + Alpha-D-Ribose 1-phosphate  (cytosol)
   Genes: WP_039312584.1

Nicotinate and nicotinamide metabolism
1. NAPRTase (NAPRT), EC 2.4.2.11
   H+ + Nicotinate + 5-Phospho-alpha-D-ribose 1-diphosphate => Nicotinate D-ribonucleotide + Diphosphate  (cytosol)
   Genes: WP_039314121.1

Biomass and maintenance functions
1. Nucleoside-triphosphatase (ATP) (NTP1), EC 3.6.4.9
   ATP + H2O => ADP + H+ + Phosphate  (cytosol)
   Genes: WP_039310574.1 or WP_039312649.1 or rsgA
2. ATP maintenance requirement (ATPM), EC 3.6.1.15, 3.6.1.3, 3.6.1.5
   ATP + H2O => ADP + H+ + Phosphate  (cytosol)
   Genes: none (spontaneous)

Nitrate Reduction Pathway
1. Nitrite Reductase (hydroxylamine forming) (NTRIR5)
   5 H+ + Nitrite + 2 Ferredoxin (reduced form 4:2) => H2O + 2 Ferredoxin (oxidized form 4:2) + Hydroxylamine  (cytosol)
   Genes: WP_039310806.1 and asrB and WP_039310811.1

Amino Acid Metabolism
1. Pyridoxal-5-phosphate synthase (PLPS)
   Glyceraldehyde 3-phosphate + L-Glutamine + Alpha-D-Ribose 5-phosphate => L-Glutamate + H+ + 3 H2O + Phosphate + Pyridoxal 5'-phosphate  (cytosol)
   Genes: WP_039310494.1 and WP_039310495.1
2. Ornithine transacetylase (ORNTAC), EC 2.3.1.35
   N2-Acetyl-L-ornithine + L-Glutamate <=> N-Acetyl-L-glutamate + Ornithine  (cytosol)
   Genes: WP_039311250.1 or WP_039314123.1

Phenylalanine metabolism
1. Phenylacetyl-CoA oxygenase/reductase (PHACOAOR)
   H2 + O2 + Phenylacetyl-CoA => 1,2-Dihydroxy-1,2-dihydrophenylacetyl-CoA  (cytosol)

Starch metabolism
1. Pullulane hydrolysis by alpha-1,6 pullulanase and ? (PULLe)
   399 H2O + Pullulan (n=1200 repeat units, alpha-1,4 and alph-1,6 bounds) => 400 Maltotriose  (extracellular space)
   Genes: WP_080753029.1

ATP-driven transport
1. Raffinose transport via ABC system (import) (RAFFabc)
   ATP [cytosol] + H2O [cytosol] + Raffinose [extracellular space] => ADP [cytosol] + H+ [cytosol] + Phosphate [cytosol] + Raffinose [cytosol]

Raffinose Metabolism
1. Raffinose hydrolyzing enzyme (RAFH), EC 3.2.1.26
   H2O + Raffinose => D-Fructose + Melibiose  (cytosol)
   Genes: WP_039311010.1 or WP_039314474.1 or WP_039315164.1

Alternate Carbon source
1. Raffinose hydrolase (RAFHpp), EC 3.2.1.26
   H2O + Raffinose => D-Fructose + Melibiose  (periplasm)
   Genes: WP_039311010.1 or WP_039314474.1

Oxidoreduction of electron transfer metabolites
1. Succinyl-coA reductase (NADPH) (SSCOARy), EC 1.2.1.76
   H+ + NADPH + Succinyl-CoA <=> CoA + NADP+ + Succinic semialdehyde  (cytosol)
   Genes: WP_039312953.1

Cofactor and Prosthetic Group Metabolism
1. Hydrogen peroxide reductase (thioredoxin) (THIORDXi), EC 1.11.1.16
   Hydrogen peroxide + Reduced thioredoxin => 2 H2O + Oxidized thioredoxin  (cytosol)
   Genes: trxA and WP_039314967.1

Thiamine metabolism
1. Thiaminase (TMN), EC 3.5.99.2
   H2O + Thiamin => 4-Amino-5-hydroxymethyl-2-methylpyrimidine + 4-Methyl-5-(2-hydroxyethyl)-thiazole + H+  (cytosol)
   Genes: WP_039310836.1

Tryptophan metabolism
1. Tryptophan transaminase (TRPTA), EC 2.6.1.27
   2-Oxoglutarate + L-Tryptophan <=> L-Glutamate + Indolepyruvate  (cytosol)
   Genes: WP_039310907.1 or WP_039314191.1 or WP_039316458.1

Aminosugar metabolism
1. UDP-N-acetyl-D-glucosamine 2-epimerase (Hydrolysis) (UAG2EMA), EC 5.1.3.7
   H2O + UDP-N-acetyl-D-glucosamine => N-Acetyl-D-mannosamine + H+ + UDP  (cytosol)
   Genes: WP_039316597.1